Cardiolipin Biosynthesis CL(12:0/12:0/18:0/26:1(11Z)) (SMP0005216, PW006014)

Organism: Saccharomyces cerevisiae
Category: Metabolite Pathway / Metabolic

Description:
The biosynthesis of cardiolipin (CL) begins in the endoplasmic reticulum. Glycerone phosphate interacts with an NADPH resulting in the release of NADP and glycerol 3-phosphate. Glycerol 3-phosphate reacts with glycerol-3-phosphate O-acyltransferase resulting in the release of 1-acyl-sn-glycerol 3-phosphate (lysophosphatidic acid or LysoPA). The resulting compound reacts with an acyl-CoA via lysophosphatidate acyltransferase, resulting in the release of a phosphatidic acid (PA or 1,2-diacyl-sn-glycerol 3-phosphate). Phosphatidic acid is transported to the mitochondrial outer membrane. Once in, it gets transported into the mitochondrial inner membrane. The phosphatidic acid reacts with cytidine triphosphate through a phosphatidate cytidyltransferase resulting in the release of a CDP-diacylglycerol (CDP-DG). The resulting compound reacts with a glycerol 3-phosphate through a CDP-diacylglycerol-glycerol-3-phosphate 3-phosphatidyltransferase resulting in the release of cytidine monophosphate and phosphatidylglycerophosphate (PGP). PGP reacts with phosphatidylglycerophosphatase GEP4 resulting in the release of phosphatidylglycerol (PG). PG reacts with a CDP-DG through a cardiolipin synthase resulting in the release of CL and cytidine monophosphate. Cardiolipin remodelling begins with the removal of an acyl chain to form 1-monolysocardiolipin (1-MLCL) via the lipase Cld1p. This is followed by the enzyme Taz1p transferring an acyl chain from a phospholipid (e.g. phosphatidylcholine) to reform cardiolipin.

Proteins:
Glycerol-3-phosphate O-acyltransferase 2 (GPT2, P36148); Glycerol-3-phosphate O-acyltransferase 1 (SCT1, P32784); acyl-CoA:lyso-phospholipid acyltransferase (ALE1, Q08548); Probable 1-acyl-sn-glycerol-3-phosphate acyltransferase (SLC1, P33333); Lipase 4 (TGL4, P36165); Lysophosphatidic acid:oleoyl-CoA acyltransferase 1 (LOA1, Q06508); Lipase 5 (TGL5, Q12043); CDP-diacylglycerol--glycerol-3-phosphate 3-phosphatidyltransferase (PGS1, P25578); Phosphatidate cytidylyltransferase, mitochondrial (TAM41, P53230); Phosphatidylglycerophosphatase GEP4, mitochondrial (GEP4, P38812); Protein UPS1, mitochondrial (UPS1, Q05776); Mitochondrial distribution and morphology protein 34 (MDM34, P53083); Phosphatidate cytidylyltransferase (CDS1, P38221); Mitochondrial distribution and morphology protein 35 (MDM35, O60200); Maintenance of mitochondrial morphology protein 1 (MMM1, P41800); Mitochondrial distribution and morphology protein 10 (MDM10, P18409); Mitochondrial distribution and morphology protein 12 (MDM12, Q92328); Cardiolipin synthase (CMP-forming) (CRD1, Q07560); lipase Cldp1 (CENPK1137D_3078, N1P9W4); transacylase Taz1p (CENPK1137D_1833, N1NWI7)

Metabolites:
(2E)-Hexadecenoyl-CoA; 1-MLCL(0:0/12:0/12:0/18:0); 1-palmitoylglycerol 3-phosphate; 2-MLCL(12:0/12:0/18:0/0:0); CDP-DG(12:0/12:0); CDP-DG(18:0/26:1(11Z)); CL(12:0/12:0/18:0/26:1(11Z)); Coenzyme A; Cytidine monophosphate; Cytidine triphosphate; Glycerol 3-phosphate; Glycerone phosphate; Hydrogen Ion; NADP; NADPH; PA(12:0/12:0); PG(12:0/12:0); PGP(12:0/12:0); Palmityl-CoA; Phosphate; Pyrophosphate; Water

Reactions and transport:
1. Hydrogen Ion + Glycerone phosphate + NADPH => NADP + Glycerol 3-phosphate
2. (2E)-Hexadecenoyl-CoA + Glycerol 3-phosphate => Coenzyme A + 1-palmitoylglycerol 3-phosphate; catalysed by Glycerol-3-phosphate O-acyltransferase (GPT2, SCT1)
3. Palmityl-CoA + 1-palmitoylglycerol 3-phosphate => Coenzyme A + PA(12:0/12:0); catalysed by oleoyl-CoA: lysophosphatidate acyltransferase (LOA1, ALE1, TGL4, SLC1, TGL5)
4. Transport: PA(12:0/12:0) [Endoplasmic Reticulum] => PA(12:0/12:0) [Mitochondrial Outer Membrane]; transporter: ERMES COMPLEX (MMM1, MDM12, MDM10, MDM34)
5. Transport: PA(12:0/12:0) [Mitochondrial Outer Membrane] => PA(12:0/12:0) [Inner Membrane]; transporter: Ups1/Mdm35p heterodimer (UPS1, MDM35)
6. Cytidine triphosphate + Hydrogen Ion + PA(12:0/12:0) => CDP-DG(12:0/12:0) + Pyrophosphate; catalysed by Phosphatidate cytidylyltransferase (CDS1, TAM41); EC 2.7.7.41
7. CDP-DG(12:0/12:0) + Glycerol 3-phosphate => Cytidine monophosphate + PGP(12:0/12:0) + Hydrogen Ion; catalysed by CDP-diacylglycerol--glycerol-3-phosphate 3-phosphatidyltransferase (PGS1); EC 2.7.8.5
8. Water + PGP(12:0/12:0) => PG(12:0/12:0) + Phosphate; catalysed by Phosphatidylglycerophosphatase GEP4, mitochondrial (GEP4); EC 3.1.3.27
9. PG(12:0/12:0) + CDP-DG(18:0/26:1(11Z)) => Cytidine monophosphate + CL(12:0/12:0/18:0/26:1(11Z)) + Hydrogen Ion; catalysed by Cardiolipin synthase (CMP-forming) (CRD1); EC 2.7.8.41
10. CL(12:0/12:0/18:0/26:1(11Z)) => CL(12:0/12:0/18:0/26:1(11Z)) (the change is not specified)
11. CL(12:0/12:0/18:0/26:1(11Z)) => 1-MLCL(0:0/12:0/12:0/18:0); catalysed by lipase Cldp1 (CENPK1137D_3078)
12. 1-MLCL(0:0/12:0/12:0/18:0) => 2-MLCL(12:0/12:0/18:0/0:0)
13. 2-MLCL(12:0/12:0/18:0/0:0) => 2-MLCL(12:0/12:0/18:0/0:0) (the change is not specified)
14. 2-MLCL(12:0/12:0/18:0/0:0) => CL(12:0/12:0/18:0/26:1(11Z)); catalysed by transacylase Taz1p (CENPK1137D_1833)

References:
PMID 8196651, PMID 7961476, PMID 15210723, PMID 7476212, PMID 8789261, PMID 9169874, PMID 11544256, PMID 8196765, PMID 24374639, PMID 7608137, PMID 1332308, PMID 8972579, PMID 8203164